akk_GCF_018847155.1 (Zhangjyfree/fast-mic-manuscript): glycogen biosynthesis III (from alpha-maltose 1-phosphate)
Organism: an organism or community that the file does not name
7 reactions and 2 genes.

- Glucose-1-phosphate <-> D-glucose-6-phosphate in the cytosol. alpha-D-Glucose 1-phosphate 1,6-phosphomutase (EC 5.4.2.2), encoded by NZ_CP072024_1_209. KEGG R08639; MetaNetX MNXR102548.
- Ribose 1-phosphate <-> ribose-5-phosphate in the cytosol. D-Ribose 1,5-phosphomutase (EC 5.4.2.2), encoded by NZ_CP072024_1_209. MetaNetX MNXR106810.
- alpha-D-Hexose 1-phosphate <-> alpha-D-Hexose 6-phosphate in the cytosol. alpha-D-Hexose 1-phosphate 1,6-phosphomutase (EC 5.4.2.2), encoded by NZ_CP072024_1_209. KEGG R03319; MetaNetX MNXR108091.
- branching glycogen -> Glycogen in the cytosol. 1,4-alpha-glucan branching enzyme (glycogen -> bglycogen) (EC 2.4.1.18), encoded by NZ_CP072024_1_1930.
- Amylose <-> Glycogen in the cytosol. 1,4-alpha-glucan branching enzyme (EC 2.4.1.18), encoded by NZ_CP072024_1_1930.
- Glucose-1-phosphate <-> beta-D-Glucose 6-phosphate in the cytosol. alpha-D-glucose 1,6-phosphomutase (EC 5.4.2.2), encoded by NZ_CP072024_1_209.
- Ribose 1-phosphate <-> alpha-D-Ribose 5-phosphate in the cytosol. D-Ribose 1,5-phosphomutase (EC 5.4.2.2), encoded by NZ_CP072024_1_209.

Genes: NZ_CP072024_1_209, NZ_CP072024_1_1930